# Pentose phosphate pathway - Burkholderia thailandensis E264
KEGG pathway bte00030
Organism: Burkholderia thailandensis E264 (Prokaryotes > Bacteria > Betaproteobacteria > Burkholderia)
Derived from the reference map by orthology, which does not show that the pathway is active here.
Class: Metabolism > Carbohydrate metabolism

[Pentose phosphate pathway (Pentose phosphate cycle) (module M00004, complete in this genome)]
1. beta-D-Glucose 6-phosphate => D-Glucono-1,5-lactone 6-phosphate. beta-D-Glucose 6-phosphate + NADP+ <=> D-Glucono-1,5-lactone 6-phosphate + NADPH + H+ (R02736, EC 1.1.1.363, 1.1.1.49). Catalysed by glucose-6-phosphate 1-dehydrogenase: zwf (BTH_I1552). Alternatively: beta-D-Glucose 6-phosphate + NAD+ <=> D-Glucono-1,5-lactone 6-phosphate + NADH + H+ (R10907, EC 1.1.1.363). Catalysed by glucose-6-phosphate 1-dehydrogenase: zwf.
2. D-Glucono-1,5-lactone 6-phosphate => 6-Phospho-D-gluconate. D-Glucono-1,5-lactone 6-phosphate + H2O <=> 6-Phospho-D-gluconate (R02035, EC 3.1.1.31). Catalysed by 6-phosphogluconolactonase: pgl (BTH_I1551); 6-phosphogluconolactonase: BTH_I0975.
3. 6-Phospho-D-gluconate => D-Ribulose 5-phosphate. 6-Phospho-D-gluconate + NADP+ <=> D-Ribulose 5-phosphate + CO2 + NADPH + H+ (R01528, EC 1.1.1.44). Catalysed by 6-phosphogluconate dehydrogenase: gnd (BTH_II0631). Alternatively: 6-Phospho-D-gluconate + NAD+ <=> D-Ribulose 5-phosphate + CO2 + NADH + H+ (R10221, EC 1.1.1.343). Catalysed by 6-phosphogluconate dehydrogenase: gnd.
4. D-Ribulose 5-phosphate <=> D-Xylulose 5-phosphate (R01529, EC 5.1.3.1). Catalysed by ribulose-phosphate 3-epimerase: rpe (BTH_I2907).
5. From the product of step 3: D-Ribulose 5-phosphate <=> D-Ribose 5-phosphate. D-Ribose 5-phosphate <=> D-Ribulose 5-phosphate (R01056, EC 5.3.1.6). Catalysed by ribose 5-phosphate isomerase A: rpiA (BTH_I2516).
6. D-Ribose 5-phosphate + D-Xylulose 5-phosphate <=> Sedoheptulose 7-phosphate + D-Glyceraldehyde 3-phosphate. Sedoheptulose 7-phosphate + D-Glyceraldehyde 3-phosphate <=> D-Ribose 5-phosphate + D-Xylulose 5-phosphate (R01641, EC 2.2.1.1). Catalysed by transketolase: tkt (BTH_I1195), BTH_I1962, BTH_I1963.
7. Sedoheptulose 7-phosphate + D-Glyceraldehyde 3-phosphate <=> D-Erythrose 4-phosphate + D-Fructose 6-phosphate (R08575, EC 2.2.1.2). Catalysed by transaldolase: tal (BTH_I0962).
8. D-Erythrose 4-phosphate + D-Xylulose 5-phosphate <=> D-Fructose 6-phosphate + D-Glyceraldehyde 3-phosphate. D-Fructose 6-phosphate + D-Glyceraldehyde 3-phosphate <=> D-Erythrose 4-phosphate + D-Xylulose 5-phosphate (R01067, EC 2.2.1.1). Catalysed by transketolase: tkt, BTH_I1962, BTH_I1963.
9. D-Fructose 6-phosphate <=> alpha-D-Glucose 6-phosphate. alpha-D-Glucose 6-phosphate <=> D-Fructose 6-phosphate (R13199, EC 5.3.1.9). Catalysed by glucose-6-phosphate isomerase: BTH_I2132.
10. alpha-D-Glucose 6-phosphate <=> beta-D-Glucose 6-phosphate (R02739, EC 5.3.1.9). Catalysed by glucose-6-phosphate isomerase: BTH_I2132.

[Entner-Doudoroff pathway, glucose-6P => glyceraldehyde-3P + pyruvate (module M00008, complete in this genome)]
1. beta-D-Glucose 6-phosphate => D-Glucono-1,5-lactone 6-phosphate. Reaction R02736 (zwf), as in step 1 of module M00004.
2. D-Glucono-1,5-lactone 6-phosphate => 6-Phospho-D-gluconate. Reaction R02035 (pgl, BTH_I0975), as in step 2 of module M00004.
3. 6-Phospho-D-gluconate => 2-Dehydro-3-deoxy-6-phospho-D-gluconate. 6-Phospho-D-gluconate <=> 2-Dehydro-3-deoxy-6-phospho-D-gluconate + H2O (R02036, EC 4.2.1.12). Catalysed by phosphogluconate dehydratase: edd (BTH_I1217).
4. 2-Dehydro-3-deoxy-6-phospho-D-gluconate <=> D-Glyceraldehyde 3-phosphate + Pyruvate (R05605, EC 4.1.2.14). Catalysed by 2-dehydro-3-deoxyphosphogluconate aldolase / (4S)-4-hydroxy-2-oxoglutarate aldolase: BTH_I1218.

[Formaldehyde assimilation, ribulose monophosphate pathway (module M00345, partly present)]
1. D-Ribulose 5-phosphate + Formaldehyde <=> D-arabino-Hex-3-ulose 6-phosphate. Reaction R05338. No gene is listed for this step.
2. D-arabino-Hex-3-ulose 6-phosphate <=> D-Fructose 6-phosphate. Reaction R05339. No gene is listed for this step.
3. D-Fructose 6-phosphate => D-Fructose 1,6-bisphosphate. ATP + D-Fructose 6-phosphate <=> ADP + D-Fructose 1,6-bisphosphate (R00756, EC 2.7.1.11). Catalysed by 6-phosphofructokinase 2: BTH_II0415.
4. D-Fructose 1,6-bisphosphate <=> D-Glyceraldehyde 3-phosphate. D-Fructose 1,6-bisphosphate <=> Glycerone phosphate + D-Glyceraldehyde 3-phosphate (R01068, EC 4.1.2.13). Catalysed by fructose-bisphosphate aldolase, class II: fba (BTH_I0665).

[Further reactions]
D-Ribose 5-phosphate <=> 5-Phospho-alpha-D-ribose 1-diphosphate. ATP + D-Ribose 5-phosphate <=> AMP + 5-Phospho-alpha-D-ribose 1-diphosphate (R01049, EC 2.7.6.1). Catalysed by ribose-phosphate pyrophosphokinase: BTH_I0474, BTH_II0918.
2-Dehydro-3-deoxy-D-gluconate => 2-Dehydro-3-deoxy-6-phospho-D-gluconate. ATP + 2-Dehydro-3-deoxy-D-gluconate <=> ADP + 2-Dehydro-3-deoxy-6-phospho-D-gluconate (R01541, EC 2.7.1.45). Catalysed by 2-dehydro-3-deoxygluconokinase: BTH_I2260, BTH_I2296.
D-Fructose 1,6-bisphosphate => D-Fructose 6-phosphate. D-Fructose 1,6-bisphosphate + H2O <=> D-Fructose 6-phosphate + Orthophosphate (R00762, EC 3.1.3.11). Catalysed by fructose-1,6-bisphosphatase I: cbbF (BTH_I1604).
alpha-D-Glucose 6-phosphate <=> beta-D-Fructose 6-phosphate (R02740, EC 5.3.1.9). Catalysed by glucose-6-phosphate isomerase: BTH_I2132.
D-Gluconic acid => 6-Phospho-D-gluconate. ATP + D-Gluconic acid <=> ADP + 6-Phospho-D-gluconate (R01737, EC 2.7.1.12). Catalysed by gluconokinase: BTH_I1220, BTH_II0352.
D-Gluconic acid <=> 2-Keto-D-gluconic acid. D-Gluconic acid + NADP+ <=> 2-Keto-D-gluconic acid + NADPH + H+ (R01739, EC 1.1.1.215). Catalysed by glyoxylate/hydroxypyruvate/2-ketogluconate reductase: BTH_I1700, tkrA (BTH_I2298).
D-Glucose => D-Glucono-1,5-lactone. D-Glucose + Quinone <=> D-Glucono-1,5-lactone + Hydroquinone (R00305, EC 1.1.5.9). Catalysed by glucose dehydrogenase: BTH_II1415.
D-Ribose <=> D-Ribose 5-phosphate. ATP + D-Ribose <=> ADP + D-Ribose 5-phosphate (R01051, EC 2.7.1.15). Catalysed by ribokinase: rbsK (BTH_I2471).
alpha-D-Ribose 1-phosphate <=> D-Ribose 5-phosphate (R01057, EC 5.4.2.2). Catalysed by phosphomannomutase / phosphoglucomutase: BTH_I1489.
2-Deoxy-D-ribose 5-phosphate <=> D-Glyceraldehyde 3-phosphate. 2-Deoxy-D-ribose 5-phosphate <=> D-Glyceraldehyde 3-phosphate + Acetaldehyde (R01066, EC 4.1.2.4). Catalysed by deoxyribose-phosphate aldolase: deoC (BTH_II0410).
Deoxyribose <=> 2-Deoxy-D-ribose 5-phosphate. 2-Deoxy-D-ribose 5-phosphate + ADP <=> Deoxyribose + ATP (R02750, EC 2.7.1.15, 2.7.1.229). Catalysed by ribokinase: rbsK; deoxyribokinase: BTH_II1554.

[Modules complete in this genome]
Pentose phosphate pathway (Pentose phosphate cycle) (M00004)
PRPP biosynthesis, ribose-5P => PRPP (M00005)
Pentose phosphate pathway, oxidative phase, glucose-6P => ribulose-5P (M00006)
Pentose phosphate pathway, non-oxidative phase, fructose-6P => ribose-5P (M00007)
Entner-Doudoroff pathway, glucose-6P => glyceraldehyde-3P + pyruvate (M00008)
